Organism: Saccharomyces cerevisiae
Category: Metabolic

## Description
The biosynthesis of cardiolipin (CL) begins in the endoplasmic reticulum. Glycerone phosphate interacts with an NADPH resulting in the release of NADP and glycerol 3-phosphate. Glycerol 3-phosphate reacts with glycerol-3-phosphate O-acyltransferase resulting in the release of 1-acyl-sn-glycerol 3-phosphate (lysophosphatidic acid or LysoPA). The resulting compound reacts with an acyl-CoA via lysophosphatidate acyltransferase, resulting in the release of a phosphatidic acid (PA or 1,2-diacyl-sn-glycerol 3-phosphate). Phosphatidic acid is transported to the mitochondrial outer membrane. Once in, it gets transported into the mitochondrial inner membrane. The phosphatidic acid reacts with cytidine triphosphate through a phosphatidate cytidyltransferase resulting in the release of a CDP-diacylglycerol (CDP-DG). The resulting compound reacts with a glycerol 3-phosphate through a CDP-diacylglycerol-glycerol-3-phosphate 3-phosphatidyltransferase resulting in the release of cytidine monophosphate and phosphatidylglycerophosphate (PGP). PGP reacts with phosphatidylglycerophosphatase GEP4 resulting in the release of phosphatidylglycerol (PG). PG reacts with a CDP-DG through a cardiolipin synthase resulting in the release of CL and cytidine monophosphate. Cardiolipin remodelling begins with the removal of an acyl chain to form 1-monolysocardiolipin (1-MLCL) via the lipase Cld1p. This is followed by the enzyme Taz1p transferring an acyl chain from a phospholipid (e.g. phosphatidylcholine) to reform cardiolipin.

## Proteins
Glycerol-3-phosphate O-acyltransferase 2 (GPT2, P36148); Glycerol-3-phosphate O-acyltransferase 1 (SCT1, P32784); acyl-CoA:lyso-phospholipid acyltransferase (ALE1, Q08548); Probable 1-acyl-sn-glycerol-3-phosphate acyltransferase (SLC1, P33333); Lipase 4 (TGL4, P36165); Lysophosphatidic acid:oleoyl-CoA acyltransferase 1 (LOA1, Q06508); Lipase 5 (TGL5, Q12043); CDP-diacylglycerol--glycerol-3-phosphate 3-phosphatidyltransferase (PGS1, P25578); Phosphatidate cytidylyltransferase, mitochondrial (TAM41, P53230); Phosphatidylglycerophosphatase GEP4, mitochondrial (GEP4, P38812); Protein UPS1, mitochondrial (UPS1, Q05776); Mitochondrial distribution and morphology protein 34 (MDM34, P53083); Phosphatidate cytidylyltransferase (CDS1, P38221); Mitochondrial distribution and morphology protein 35 (MDM35, O60200); Maintenance of mitochondrial morphology protein 1 (MMM1, P41800); Mitochondrial distribution and morphology protein 10 (MDM10, P18409); Mitochondrial distribution and morphology protein 12 (MDM12, Q92328); Cardiolipin synthase (CMP-forming) (CRD1, Q07560); lipase Cldp1 (CENPK1137D_3078, N1P9W4); transacylase Taz1p (CENPK1137D_1833, N1NWI7)

## Metabolites
(2E)-Hexadecenoyl-CoA; 1-MLCL(0:0/16:0/16:0/16:0); 1-palmitoylglycerol 3-phosphate; 2-MLCL(16:0/16:0/16:0/0:0); CDP-DG(10:0/10:0); CDP-DG(22:1(9Z)/28:1(9Z)); CL(10:0/10:0/22:1(9Z)/28:1(9Z)); Coenzyme A; Cytidine monophosphate; Cytidine triphosphate; Glycerol 3-phosphate; Glycerone phosphate; Hydrogen Ion; NADP; NADPH; PA(10:0/10:0); PG(10:0/10:0); PGP(10:0/10:0); Palmityl-CoA; Phosphate; Pyrophosphate; Water

## Steps
1. Hydrogen Ion + Glycerone phosphate + NADPH => NADP + Glycerol 3-phosphate
2. (2E)-Hexadecenoyl-CoA + Glycerol 3-phosphate => Coenzyme A + 1-palmitoylglycerol 3-phosphate; catalysed by Glycerol-3-phosphate O-acyltransferase (GPT2, SCT1)
3. Palmityl-CoA + 1-palmitoylglycerol 3-phosphate => Coenzyme A + PA(10:0/10:0); catalysed by oleoyl-CoA: lysophosphatidate acyltransferase (LOA1, ALE1, TGL4, SLC1, TGL5)
4. Transport: PA(10:0/10:0) [Mitochondrial Outer Membrane] => PA(10:0/10:0) [Inner Membrane]; transporter: Ups1/Mdm35p heterodimer (UPS1, MDM35)
5. Transport: PA(10:0/10:0) [Endoplasmic Reticulum] => PA(10:0/10:0) [Mitochondrial Outer Membrane]; transporter: ERMES COMPLEX (MMM1, MDM12, MDM10, MDM34)
6. Cytidine triphosphate + Hydrogen Ion + PA(10:0/10:0) => CDP-DG(10:0/10:0) + Pyrophosphate; catalysed by Phosphatidate cytidylyltransferase (CDS1, TAM41); EC 2.7.7.41
7. CDP-DG(10:0/10:0) + Glycerol 3-phosphate => Cytidine monophosphate + PGP(10:0/10:0) + Hydrogen Ion; catalysed by CDP-diacylglycerol--glycerol-3-phosphate 3-phosphatidyltransferase (PGS1); EC 2.7.8.5
8. PGP(10:0/10:0) + Water => PG(10:0/10:0) + Phosphate; catalysed by Phosphatidylglycerophosphatase GEP4, mitochondrial (GEP4); EC 3.1.3.27
9. PG(10:0/10:0) + CDP-DG(22:1(9Z)/28:1(9Z)) => Cytidine monophosphate + Hydrogen Ion + CL(10:0/10:0/22:1(9Z)/28:1(9Z)); catalysed by Cardiolipin synthase (CMP-forming) (CRD1); EC 2.7.8.41
10. CL(10:0/10:0/22:1(9Z)/28:1(9Z)) => CL(10:0/10:0/22:1(9Z)/28:1(9Z)) (the change is not specified)
11. CL(10:0/10:0/22:1(9Z)/28:1(9Z)) => 1-MLCL(0:0/16:0/16:0/16:0); catalysed by lipase Cldp1 (CENPK1137D_3078)
12. 1-MLCL(0:0/16:0/16:0/16:0) => 2-MLCL(16:0/16:0/16:0/0:0)
13. 2-MLCL(16:0/16:0/16:0/0:0) => 2-MLCL(16:0/16:0/16:0/0:0) (the change is not specified)
14. 2-MLCL(16:0/16:0/16:0/0:0) => CL(10:0/10:0/22:1(9Z)/28:1(9Z)); catalysed by transacylase Taz1p (CENPK1137D_1833)

Pathway: Cardiolipin Biosynthesis CL(10:0/10:0/22:1(9Z)/28:1(9Z)) (SMP0002894, PW003692)